Cardiolipin Biosynthesis CL(a-13:0/18:2(9Z,11Z)/21:0/a-21:0) (SMP0351310)

Organism: Homo sapiens
Category: Metabolite Pathway / Metabolic

Summary:
Cardiolipin (CL) is an important component of the inner mitochondrial membrane where it constitutes about 20% of the total lipid composition. It is essential for the optimal function of numerous enzymes that are involved in mitochondrial energy metabolism (Wikipedia). Cardiolipin biosynthesis occurs mainly in the mitochondria, but there also exists an alternative synthesis route for CDP-diacylglycerol that takes place in the endoplasmic reticulum. This second route may supplement this pathway. All membrane-localized enzymes are coloured dark green in the image. First, dihydroxyacetone phosphate (or glycerone phosphate) from glycolysis is used by the cytosolic enzyme glycerol-3-phosphate dehydrogenase [NAD(+)] to synthesize sn-glycerol 3-phosphate. Second, the mitochondrial outer membrane enzyme glycerol-3-phosphate acyltransferase esterifies an acyl-group to the sn-1 position of sn-glycerol 3-phosphate to form 1-acyl-sn-glycerol 3-phosphate (lysophosphatidic acid or LPA). Third, the enzyme 1-acyl-sn-glycerol-3-phosphate acyltransferase converts LPA into phosphatidic acid (PA or 1,2-diacyl-sn-glycerol 3-phosphate) by esterifying an acyl-group to the sn-2 position of the glycerol backbone. PA is then transferred to the inner mitochondrial membrane to continue cardiolipin synthesis. Fourth, magnesium-dependent phosphatidate cytidylyltransferase catalyzes the conversion of PA into CDP-diacylglycerol. Fifth, CDP-diacylglycerol--glycerol-3-phosphate 3-phosphatidyltransferase synthesizes phosphatidylglycerophosphate (PGP). Sixth, phosphatidylglycerophosphatase and protein-tyrosine phosphatase dephosphorylates PGP to form phosphatidylglycerol (PG). Last, cardiolipin synthase catalyzes the synthesis of cardiolipin by transferring a phosphatidyl group from a second CDP-diacylglycerol to PG. It requires a divalent metal cation cofactor.

Proteins:
Glycerol-3-phosphate dehydrogenase [NAD(+)], cytoplasmic (GPD1, P21695); 1-Acyl-sn-glycerol-3-phosphate acyltransferase epsilon (AGPAT5, Q9NUQ2); Phosphatidate cytidylyltransferase 2 (CDS2, O95674); CDP-diacylglycerol--glycerol-3-phosphate 3-phosphatidyltransferase, mitochondrial (PGS1, Q32NB8); Phosphatidylglycerophosphatase and protein-tyrosine phosphatase 1 (PTPMT1, Q8WUK0); Cardiolipin synthase (CRLS1, Q9UJA2); Glycerol-3-phosphate acyltransferase

Genes in the diagram:
GPAM

Metabolites:
(9Z,11Z)-Octadecadienoyl-CoA; Anteisotridecanoyl-CoA; CDP-DG(a-13:0/18:2(9Z,11Z)); Coenzyme A; Cytidine monophosphate; Cytidine triphosphate; Dihydroxyacetone phosphate; Glycerol 3-phosphate; Hydrogen Ion; LysoPA(a-13:0/0:0); NAD; NADH; PA(a-13:0/18:2(9Z,11Z)); PG(16:0/16:0); PGP(a-13:0/18:2(9Z,11Z)); Phosphate; Pyrophosphate; Water

Reactions among these elements:
1. Dihydroxyacetone phosphate + NADH => Glycerol 3-phosphate + NAD; enzyme: Glycerol-3-phosphate dehydrogenase [NAD(+)], cytoplasmic (GPD1)
2. Anteisotridecanoyl-CoA + Glycerol 3-phosphate => Coenzyme A + LysoPA(a-13:0/0:0); enzyme: Glycerol-3-phosphate acyltransferase (GPAM)
3. LysoPA(a-13:0/0:0) + (9Z,11Z)-Octadecadienoyl-CoA => PA(a-13:0/18:2(9Z,11Z)) + Coenzyme A; enzyme: 1-Acyl-sn-glycerol-3-phosphate acyltransferase epsilon (AGPAT5)
4. Cytidine triphosphate + PA(a-13:0/18:2(9Z,11Z)) => Pyrophosphate + CDP-DG(a-13:0/18:2(9Z,11Z)); enzyme: Phosphatidate cytidylyltransferase 2 (CDS2)
5. CDP-DG(a-13:0/18:2(9Z,11Z)) + Glycerol 3-phosphate => PGP(a-13:0/18:2(9Z,11Z)) + Cytidine monophosphate; enzyme: CDP-diacylglycerol--glycerol-3-phosphate 3-phosphatidyltransferase, mitochondrial (PGS1)

References:
PMID 16678169, PMID 21173190, PMID 22409430, PMID 16460752, PMID 24549054, PMID 7772607, PMID 14702039, PMID 17974005